One subsystem of LPlantarum (Anna-cell/mimeco), a genome-scale metabolic model of an organism or community that the file does not name: 3 reactions and 2 genes.

1. 3-aminopropanal:NAD+ oxidoreductase, EC 1.2.1.3, 1.1.1.70
   2 H+ + NADH + beta-Alanine <-> H2O + NAD + 3-Aminopropanal  (cytosol)
   Genes: WP_003642338.1 or WP_022638376.1

2. 4-aminobutanal:NAD+ 1-oxidoreductase, EC 1.2.1.3, 1.1.1.70
   H2O + NAD + 4-Aminobutanal -> 2 H+ + NADH + GABA  (cytosol)
   Genes: WP_003642338.1 or WP_022638376.1

3. 1-pyrroline dehydrogenase, EC 1.2.1.19, 1.5.1.35
   2 H2O + NAD + 1-Pyrroline -> 2 H+ + NADH + GABA  (cytosol)
   Genes: WP_003642338.1

Subsystem: putrescine degradation I